One subsystem of KBase model GCF_000092985.1, a genome-scale metabolic model of Nocardiopsis dassonvillei subsp. dassonvillei DSM 43111: 6 reactions and 5 genes.
The model file names no subsystems; reactions are grouped by the subsystem or pathway that their identifiers have in BiGG, VMH, KEGG or MetaCyc, so a group may be only a fragment of its pathway.

1. ATP:4-amino-5-hydroxymethyl-2-methylpyrimidine 5-phosphotransferase, EC 2.7.1.49
   ATP + Toxopyrimidine <=> ADP + H+ + 4-Amino-5-phosphomethyl-2-methylpyrimidine  (cytosol)
   Genes: NDAS_RS03020
   KEGG R03471

2. ATP:4-amino-2-methyl-5-phosphomethylpyrimidine phosphotransferase, EC 2.7.4.7
   ATP + H+ + 4-Amino-5-phosphomethyl-2-methylpyrimidine <=> ADP + 4-Amino-2-methyl-5-diphosphomethylpyrimidine  (cytosol)
   Genes: NDAS_RS03020
   KEGG R04509

3. 2-methyl-4-amino-5-hydroxymethylpyrimidine-diphosphate:4-methyl-5-(2-phosphoethyl)-thiazole 2-methyl-4-aminopyridine-5-methenyltransferase, EC 2.5.1.3
   4-Methyl-5--2-phosphoethyl-thiazole + 4-Amino-2-methyl-5-diphosphomethylpyrimidine <=> PPi + Thiamine phosphate  (cytosol)
   Genes: NDAS_RS15370
   KEGG R03223

4. ATP:thiamin-phosphate phosphotransferase, EC 2.7.4.16
   ATP + H+ + Thiamine phosphate <=> ADP + TPP  (cytosol)
   Genes: NDAS_RS01050
   KEGG R00617

5. glycine oxidase, EC 1.4.3.19
   Glycine => 3 H+ + Iminoglycine  (cytosol)
   Genes: NDAS_RS15380
   KEGG R07463

6. 1-Deoxy-D-xylulose-5-phosphate pyruvate-lyase (carboxylating), EC 2.2.1.7
   Pyruvate + H+ + Glyceraldehyde3-phosphate => CO2 + 1-deoxy-D-xylulose5-phosphate  (cytosol)
   Genes: NDAS_RS14040
   KEGG R05636

Genes: NDAS_RS15370, NDAS_RS03020, NDAS_RS15380, NDAS_RS14040, NDAS_RS01050

Subsystem: Thiamine metabolism